# Cardiolipin Biosynthesis CL(10:0/i-13:0/18:2(9Z,11Z)/i-19:0) (PW182440)

Organism: Homo sapiens
Category: Metabolic

## Summary
Cardiolipin (CL) is an important component of the inner mitochondrial membrane where it constitutes about 20% of the total lipid composition. It is essential for the optimal function of numerous enzymes that are involved in mitochondrial energy metabolism (Wikipedia). Cardiolipin biosynthesis occurs mainly in the mitochondria, but there also exists an alternative synthesis route for CDP-diacylglycerol that takes place in the endoplasmic reticulum. This second route may supplement this pathway. All membrane-localized enzymes are coloured dark green in the image. First, dihydroxyacetone phosphate (or glycerone phosphate) from glycolysis is used by the cytosolic enzyme glycerol-3-phosphate dehydrogenase [NAD(+)] to synthesize sn-glycerol 3-phosphate. Second, the mitochondrial outer membrane enzyme glycerol-3-phosphate acyltransferase esterifies an acyl-group to the sn-1 position of sn-glycerol 3-phosphate to form 1-acyl-sn-glycerol 3-phosphate (lysophosphatidic acid or LPA). Third, the enzyme 1-acyl-sn-glycerol-3-phosphate acyltransferase converts LPA into phosphatidic acid (PA or 1,2-diacyl-sn-glycerol 3-phosphate) by esterifying an acyl-group to the sn-2 position of the glycerol backbone. PA is then transferred to the inner mitochondrial membrane to continue cardiolipin synthesis. Fourth, magnesium-dependent phosphatidate cytidylyltransferase catalyzes the conversion of PA into CDP-diacylglycerol. Fifth, CDP-diacylglycerol--glycerol-3-phosphate 3-phosphatidyltransferase synthesizes phosphatidylglycerophosphate (PGP). Sixth, phosphatidylglycerophosphatase and protein-tyrosine phosphatase dephosphorylates PGP to form phosphatidylglycerol (PG). Last, cardiolipin synthase catalyzes the synthesis of cardiolipin by transferring a phosphatidyl group from a second CDP-diacylglycerol to PG. It requires a divalent metal cation cofactor.

## Proteins
Glycerol-3-phosphate dehydrogenase [NAD(+)], cytoplasmic (GPD1, P21695); 1-Acyl-sn-glycerol-3-phosphate acyltransferase epsilon (AGPAT5, Q9NUQ2); Phosphatidate cytidylyltransferase 2 (CDS2, O95674); CDP-diacylglycerol--glycerol-3-phosphate 3-phosphatidyltransferase, mitochondrial (PGS1, Q32NB8); Phosphatidylglycerophosphatase and protein-tyrosine phosphatase 1 (PTPMT1, Q8WUK0); Cardiolipin synthase (CRLS1, Q9UJA2); Glycerol-3-phosphate acyltransferase

## Genes in the diagram
GPAM

## Metabolites
CDP-DG(18:2(9Z,11Z)/i-19:0); Coenzyme A; Cytidine monophosphate; Cytidine triphosphate; Decanoyl-CoA; Dihydroxyacetone phosphate; Glycerol 3-phosphate; Hydrogen Ion; Isotridecanoyl-CoA; LysoPA(10:0/0:0); NAD; NADH; PA(10:0/i-13:0); PG(16:0/16:0); Phosphate; Pyrophosphate; Water

## Reactions among these elements
1. Dihydroxyacetone phosphate + NADH => Glycerol 3-phosphate + NAD; catalysed by Glycerol-3-phosphate dehydrogenase [NAD(+)], cytoplasmic (GPD1)
2. Decanoyl-CoA + Glycerol 3-phosphate => Coenzyme A + LysoPA(10:0/0:0); catalysed by Glycerol-3-phosphate acyltransferase (GPAM), glycerol-3-phosphate acyltransferase
3. LysoPA(10:0/0:0) + Isotridecanoyl-CoA => Coenzyme A + PA(10:0/i-13:0); catalysed by 1-Acyl-sn-glycerol-3-phosphate acyltransferase epsilon

## References
PMID 16678169, PMID 21173190, PMID 22409430, PMID 16460752